AGORA2 Escherichia coli KTE54: ROS detoxification
Organism: Escherichia coli KTE54
3 reactions and 9 genes.

reaction | equation | compartment | EC | gene rule | PMID
SPODM: Superoxide Dismutase | 2 H+ + 2 superoxide -> Hydrogen peroxide + O2 | cytosol | 1.15.1.1 | A1SG_RS18015 or (WP_000007283.1 or A1SG_RS07905) or A1SG_RS07955 or WP_001297064.1 or WP_001296937.1 | -
THIORDXi: hydrogen peroxide reductase (thioredoxin) | Hydrogen peroxide + Reduced thioredoxin -> 2 H2O + Oxidized thioredoxin | cytosol | 1.11.1.7 | A1SG_RS18645 | -
r0010: Hydrogen-Peroxide:Hydrogen-Peroxide Oxidoreductase Ec:1.11.1.6 | 2 Hydrogen peroxide -> 2 H2O + O2 | cytosol | 1.11.1.6 | (A1SG_RS07530 or A1SG_RS17835) or (A1SG_RS07530 or A1SG_RS17835) | -